Histidine metabolism in Escherichia coli str. K-12 substr. MG1655
Subsystem of EX_glcn_e10.0-EX_tyr__L_e15.0Context_Model (extrevaro/e-merlin), a genome-scale metabolic model of Escherichia coli str. K-12 substr. MG1655. It holds 10 reactions and 9 genes.
The model file names no subsystems; reactions are grouped by the subsystem or pathway that their identifiers have in BiGG, VMH, KEGG or MetaCyc, so a group may be only a fragment of its pathway.

reaction | equation | compartment | EC | gene rule | PMID
PRPPS: Phosphoribosylpyrophosphate synthetase | ATP C10H12N5O13P3 + Alpha-D-Ribose 5-phosphate <-> AMP C10H12N5O7P + H+ + 5-Phospho-alpha-D-ribose 1-diphosphate | cytosol | 2.7.6.1 | prs | -
ATPPRT: ATP phosphoribosyltransferase | ATP C10H12N5O13P3 + 5-Phospho-alpha-D-ribose 1-diphosphate -> Diphosphate + 1-(5-Phosphoribosyl)-ATP | cytosol | 2.4.2.17 | hisG | -
PRATPP: Phosphoribosyl-ATP pyrophosphatase | H2O + 1-(5-Phosphoribosyl)-ATP -> H+ + Diphosphate + 1-(5-Phosphoribosyl)-AMP | cytosol | 3.6.1.31 | hisI | -
PRAMPC: Phosphoribosyl-AMP cyclohydrolase | H2O + 1-(5-Phosphoribosyl)-AMP -> 1-(5-Phosphoribosyl)-5-[(5-phosphoribosylamino)methylideneamino]imidazole-4-carboxamide | cytosol | 3.5.4.19 | hisI | -
PRMICI: 1-(5-phosphoribosyl)-5-[(5-phosphoribosylamino)methylideneamino)imidazole-4-carboxamide isomerase | 1-(5-Phosphoribosyl)-5-[(5-phosphoribosylamino)methylideneamino]imidazole-4-carboxamide <-> 5-[(5-phospho-1-deoxyribulos-1-ylamino)methylideneamino]-1-(5-phosphoribosyl)imidazole-4-carboxamide | cytosol | 5.3.1.16 | hisA | -
IG3PS: Imidazole-glycerol-3-phosphate synthase | L-Glutamine + 5-[(5-phospho-1-deoxyribulos-1-ylamino)methylideneamino]-1-(5-phosphoribosyl)imidazole-4-carboxamide -> 5-Amino-1-(5-Phospho-D-ribosyl)imidazole-4-carboxamide + D-erythro-1-(Imidazol-4-yl)glycerol 3-phosphate + L-Glutamate + H+ | cytosol | 2.4.2.-, 4.1.3.-, 4.3.2. | hisH and hisF | -
IGPDH: Imidazoleglycerol-phosphate dehydratase | D-erythro-1-(Imidazol-4-yl)glycerol 3-phosphate -> H2O + 3-(Imidazol-4-yl)-2-oxopropyl phosphate | cytosol | 4.2.1.19 | hisB | -
HSTPT: Histidinol-phosphate transaminase | L-Glutamate + 3-(Imidazol-4-yl)-2-oxopropyl phosphate -> 2-Oxoglutarate + L-Histidinol phosphate | cytosol | 2.6.1.9 | hisC | -
HISTP: Histidinol-phosphatase | H2O + L-Histidinol phosphate -> L-Histidinol + Phosphate | cytosol | 3.1.3.15 | hisB | -
HISTD: Histidinol dehydrogenase | H2O + L-Histidinol + 2 NAD+ -> 3 H+ + L-Histidine + 2 NADH | cytosol | 1.1.1.23 | hisD | -